Valine, leucine, and isoleucine metabolism in an organism or community that the file does not name
Subsystem of SRR9220662.asm1 (Gibbons-Lab/2021_microbiome_course_data), a genome-scale metabolic model of an organism or community that the file does not name. It holds 21 reactions and 29 genes.
The model file names no subsystems; reactions are grouped by the subsystem or pathway that their identifiers have in BiGG, VMH, KEGG or MetaCyc, so a group may be only a fragment of its pathway.

reaction | equation | compartment | EC | gene rule | PMID
L 3 aminoisobutyrate transaminase | L-Alanine + (S)-Methylmalonate semialdehyde <=> L-3-Amino-isobutanoate + Pyruvate | cytosol | - | k141_52_32 | -
2-aceto-2-hydroxybutanoate synthase | 2-Oxobutanoate + H+ + Pyruvate => (S)-2-Aceto-2-hydroxybutanoate + CO2 | cytosol | 2.2.1.6 | k141_131_76 or k141_171_60 or k141_73_120 or k141_73_121 or (k141_131_75 and k141_131_76) or (k141_131_76 and k141_73_120) or (k141_171_60 and k141_73_120) or (k141_189_76 and k141_73_120) or (k141_4_7 and k141_4_8) or (k141_73_120 and k141_73_121) | -
Ketol-acid reductoisomerase (2-Acetolactate) | (S)-2-Aceto-2-hydroxybutanoate + H+ + NADPH <=> (R)-2,3-Dihydroxy-3-methylpentanoate + NADP+ | cytosol | 1.1.1.86 | k141_131_70 | -
Dihydroxy-acid dehydratase (2,3-dihydroxy-3-methylpentanoate) | (R)-2,3-Dihydroxy-3-methylpentanoate => (S)-3-Methyl-2-oxopentanoate + H2O | cytosol | 4.2.1.9 | k141_131_73 or k141_197_243 | -
Isoleucine transaminase | 2-Oxoglutarate + L-Isoleucine <=> (S)-3-Methyl-2-oxopentanoate + L-Glutamate | cytosol | 2.6.1.42 | k141_131_74 or k141_34_1 | -
Leucine transaminase | 2-Oxoglutarate + L-Leucine <=> 4-Methyl-2-oxopentanoate + L-Glutamate | cytosol | 2.6.1.42, 2.6.1.6, 2.6.1.67 | k141_131_74 or k141_34_1 | -
Leucine transaminase (irreversible) | 4-Methyl-2-oxopentanoate + L-Glutamate => 2-Oxoglutarate + L-Leucine | cytosol | 2.6.1.42, 2.6.1.6, 2.6.1.67 | k141_131_74 or k141_185_146 | -
Valine transaminase | 2-Oxoglutarate + L-Valine <=> 3-Methyl-2-oxobutanoate + L-Glutamate | cytosol | 2.6.1.42, 2.6.1.6 | k141_131_74 or k141_34_1 | -
2-isopropylmalate synthase | 3-Methyl-2-oxobutanoate + Acetyl-CoA + H2O => 3-Carboxy-3-hydroxy-4-methylpentanoate + CoA + H+ | cytosol | 2.3.3.13 | k141_73_123 | -
2-isopropylmalate hydratase | 2-Isopropylmaleate + H2O <=> 3-Carboxy-3-hydroxy-4-methylpentanoate | cytosol | 4.2.1.33 | k141_73_125 or k141_73_126 or (k141_73_125 and k141_73_126) | -
Valine-pyruvate aminotransferase | 3-Methyl-2-oxobutanoate + L-Alanine <=> Pyruvate + L-Valine | cytosol | 2.6.1.66 | k141_28_27 | -
Acetolactate synthase | H+ + 2 Pyruvate => (S)-2-Acetolactate + CO2 | cytosol | 2.2.1.6 | k141_131_72 or k141_131_76 or k141_171_60 or k141_73_120 or k141_73_121 or (k141_131_75 and k141_131_76) or (k141_131_76 and k141_73_120) or (k141_189_76 and k141_73_120) or (k141_4_7 and k141_4_8) or (k141_73_120 and k141_73_121) | -
Ketol-acid reductoisomerase (2,3-dihydroxy-3-methylbutanoate) | (R)-2,3-Dihydroxy-3-methylbutanoate + NADP+ <=> (S)-2-Acetolactate + H+ + NADPH | cytosol | 1.1.1.383, 1.1.1.86 | k141_131_70 | -
Dihydroxy-acid dehydratase (2,3-dihydroxy-3-methylbutanoate) | (R)-2,3-Dihydroxy-3-methylbutanoate => 3-Methyl-2-oxobutanoate + H2O | cytosol | 4.2.1.9 | k141_131_73 or k141_197_243 | -
IBHH | 2 methylbutyraldehyde + NADH <=> H+ + Isobutanol + NAD+ | cytosol | - | k141_21_20 or k141_28_45 | -
3-isopropylmalate dehydrogenase | 3-Carboxy-2-hydroxy-4-methylpentanoate + NAD+ => 3-Carboxy-4-methyl-2-oxopentanoate + H+ + NADH | cytosol | 1.1.1.85 | k141_197_187 or k141_45_14 or k141_73_124 | -
2-Oxo-4-methyl-3-carboxypentanoate decarboxylation | 3-Carboxy-4-methyl-2-oxopentanoate + H+ => 4-Methyl-2-oxopentanoate + CO2 | cytosol | 1.1.1.85 | k141_45_14 or k141_73_124 (can also be spontaneous) | -
3-isopropylmalate dehydratase | 3-Carboxy-2-hydroxy-4-methylpentanoate <=> 2-Isopropylmaleate + H2O | cytosol | 4.2.1.33 | k141_73_125 or k141_73_126 or (k141_73_125 and k141_73_126) | -
Isovaleryl CoA synthetase | 3-Methylbutanoic acid + ATP + CoA => AMP + Isovaleryl-CoA + Diphosphate | cytosol | - | k141_197_91 | -
L-threonine deaminase | L-Threonine => 2-Oxobutanoate + Ammonium | cytosol | 4.3.1.19 | k141_118_201 or k141_131_72 or k141_178_104 or k141_197_202 or k141_73_120 or k141_73_121 | -
Isoleucine biosynthesi step i | 2-Oxobutanoate + Hydroxy ethyl Thiamin diphosphate => (S)-2-Aceto-2-hydroxybutanoate + Thiamine diphosphate | cytosol | - | (k141_131_75 and k141_131_76) or (k141_4_7 and k141_4_8) or (k141_73_120 and k141_73_121) | -